One subsystem of AGORA2 Mycobacterium abscessus 5S 0421, a genome-scale metabolic model of Mycobacterium abscessus 5S 0421, version 2.01: 15 reactions and 9 genes.
Reactions are grouped by the subsystem they have in other AGORA2 strains.

- Glyceraldehyde 3-phosphate + H+ + Pyruvate => CO2 + 1-deoxy-D-xylulose 5-phosphate in the cytoplasm. 1-deoxy-D-xylulose 5-phosphate synthase (EC 4.1.3.37), encoded by 1001729.3.2406.peg.
- 1-deoxy-D-xylulose 5-phosphate + H+ + NADPH <=> 2-C-methyl-D-erythritol 4-phosphate + NADP+ in the cytoplasm. 1-deoxy-D-xylulose reductoisomerase, reversible (EC 1.1.1.267), encoded by HK04_RS12755 or HK04_RS12330.
- 2-C-methyl-D-erythritol 4-phosphate + CTP + H+ => 4-(cytidine 5-diphospho)-2-C-methyl-D-erythritol + Diphosphate in the cytoplasm. 2-C-methyl-D-erythritol 4-phosphate cytidylyltransferase (EC 2.7.7.60), encoded by HK04_RS01230.
- 4-(cytidine 5-diphospho)-2-C-methyl-D-erythritol + ATP => 2-phospho-4-(cytidine 5-diphospho)-2-C-methyl-D-erythritol + ADP + H+ in the cytoplasm. 4-(cytidine 5-diphospho)-2-C-methyl-D-erythritol kinase (EC 2.7.1.148), encoded by HK04_RS23730.
- 2-phospho-4-(cytidine 5-diphospho)-2-C-methyl-D-erythritol => 2-C-methyl-D-erythritol 2,4-cyclodiphosphate + CMP in the cytoplasm. 2-C-methyl-D-erythritol 2,4-cyclodiphosphate synthase (EC 4.6.1.12), encoded by HK04_RS01225.
- 2-C-methyl-D-erythritol 2,4-cyclodiphosphate + NADH => 1-hydroxy-2-methyl-2-(E)-butenyl 4-diphosphate + H2O + NAD+ in the cytoplasm. 2C-methyl-D-erythritol 2,4 cyclodiphosphate dehydratase (EC 1.17.7.1), encoded by HK04_RS12765.
- 1-hydroxy-2-methyl-2-(E)-butenyl 4-diphosphate + H+ + NADH => Dimethylallyl diphosphate + H2O + NAD+ in the cytoplasm. 1-hydroxy-2-methyl-2-(E)-butenyl 4-diphosphate reductase (dmpp) (EC 1.17.1.2), encoded by HK04_RS23095.
- 1-hydroxy-2-methyl-2-(E)-butenyl 4-diphosphate + H+ + NADPH <=> Dimethylallyl diphosphate + H2O + NADP+ in the cytoplasm. 4-hydroxy-3-methylbut-2-enyl diphosphate reductase (NADP), reversible (EC 1.17.1.2), encoded by HK04_RS23095.
- 1-hydroxy-2-methyl-2-(E)-butenyl 4-diphosphate + H+ + NADH => H2O + Isopentenyl diphosphate + NAD+ in the cytoplasm. 1-hydroxy-2-methyl-2-(E)-butenyl 4-diphosphate reductase (ipdp) (EC 1.17.1.2), encoded by HK04_RS23095.
- 2-trans,6-trans,10-trans-geranylgeranyl diphosphate(3-) + Isopentenyl diphosphate => all-trans-Pentaprenyl diphosphate + Diphosphate in the cytoplasm. geranylgeranyltranstransferase (EC 2.5.1.81), encoded by HK04_RS08620.
- Isopentenyl diphosphate + all-trans-Pentaprenyl diphosphate => all-trans-Hexaprenyl diphosphate + Diphosphate in the cytoplasm. trans-pentaprenyltranstransferase (EC 2.5.1.90), encoded by HK04_RS08620.
- all-trans-Hexaprenyl diphosphate + Isopentenyl diphosphate => all-trans-Heptaprenyl diphosphate + Diphosphate in the cytoplasm. trans-hexaprenyltranstransferase (EC 2.5.1.30), encoded by HK04_RS08620.
- all-trans-Heptaprenyl diphosphate + Isopentenyl diphosphate => all-trans-Octaprenyl diphosphate + Diphosphate in the cytoplasm. all-trans-Heptaprenyltransferase (EC 2.5.1.90), encoded by HK04_RS08620.
- Isopentenyl diphosphate + all-trans-Octaprenyl diphosphate => all-trans-Nonaprenyl diphosphate; solanesyl diphosphate + Diphosphate in the cytoplasm. All-trans-Octaprenyltransferase, encoded by HK04_RS08620.
- 1-hydroxy-2-methyl-2-(E)-butenyl 4-diphosphate + H+ + NADPH => H2O + Isopentenyl diphosphate + NADP+ in the cytoplasm. isopentenyl-diphosphateNAD(P)+ oxidoreductase (EC 1.17.1.2), encoded by HK04_RS23095.

Genes: HK04_RS23730, HK04_RS23095, HK04_RS12755, HK04_RS12330, 1001729.3.2406.peg, HK04_RS08620, HK04_RS12765, HK04_RS01225, HK04_RS01230

Subsystem: Terpenoid backbone biosynthesis